A KEGG organism pathway
Organism: Bacillus anthracis CDC 684 (Prokaryotes > Bacteria > Bacilli > Bacillus)
Projected from a reference pathway through KEGG orthologs, so not all of it need apply to this organism.

Reactions
* Chorismate <=> Isochorismate (R01717, EC 5.4.4.2). Catalysed by isochorismate synthase: bacC (BAMEG_2231); menaquinone-specific isochorismate synthase: menF (BAMEG_5146).
* Isochorismate => (2S,3S)-2,3-Dihydro-2,3-dihydroxybenzoate. Isochorismate + H2O <=> (2S,3S)-2,3-Dihydro-2,3-dihydroxybenzoate + Pyruvate (R03037, EC 3.3.2.1). Catalysed by bifunctional isochorismate lyase / aryl carrier protein: bacB (BAMEG_2229).
* (2S,3S)-2,3-Dihydro-2,3-dihydroxybenzoate => 2,3-Dihydroxybenzoate. (2S,3S)-2,3-Dihydro-2,3-dihydroxybenzoate + NAD+ <=> 2,3-Dihydroxybenzoate + NADH + H+ (R01505, EC 1.3.1.28). Catalysed by 2,3-dihydro-2,3-dihydroxybenzoate dehydrogenase: bacA (BAMEG_2232).
* 2,3-Dihydroxybenzoate => Enterochelin. 6 ATP + 3 2,3-Dihydroxybenzoate + 3 L-Serine <=> Enterochelin + 6 AMP + 6 Diphosphate (R07644, EC 6.3.2.14). Catalysed by bifunctional isochorismate lyase / aryl carrier protein: bacB; 2,3-dihydroxybenzoate---[aryl-carrier protein] ligase: bacE (BAMEG_2230).
* Citrate + Spermidine => N-Citryl-spermidine. Spermidine + Citrate + ATP <=> N-Citryl-spermidine + AMP + Diphosphate (R12596, EC 6.3.2.-). Catalysed by spermidine-citrate ligase: asbA (BAMEG_2610).
* N-Citryl-spermidine => N8,N'8-Citryl-bis(spermidine). N-Citryl-spermidine + Spermidine + ATP <=> N8,N'8-Citryl-bis(spermidine) + AMP + Diphosphate (R12598, EC 6.3.2.-). Catalysed by 3,4-dihydroxybenzoyl-citryl-spermidine/N-citryl-spermidine--spermidine ligase: asbB (BAMEG_2609).
* N1-(3,4-Dihydroxybenzoyl)-N8-citryl spermidine => N1-(3,4-Dihydroxybenzoyl)-N8,N'8-citryl-bis(spermidine). N1-(3,4-Dihydroxybenzoyl)-N8-citryl spermidine + Spermidine + ATP <=> N1-(3,4-Dihydroxybenzoyl)-N8,N'8-citryl-bis(spermidine) + AMP + Diphosphate (R12599, EC 6.3.2.-). Catalysed by 3,4-dihydroxybenzoyl-citryl-spermidine/N-citryl-spermidine--spermidine ligase: asbB.

Other genes on the map
* bacF (BAMEG_2228): nonribosomal peptide synthetase DhbF [K04780; EC 6.2.1.66]
* asbF (BAMEG_2604): petrobactin biosynthesis protein AsbF [K15652; EC 4.2.1.118]
* BAMEG_2607: long-chain-fatty-acid--CoA ligase [K24110; EC 6.2.1.62]
* asbC (BAMEG_2608): petrobactin biosynthesis protein AsbC [K24110; EC 6.2.1.62]
* asbD (BAMEG_2606): petrobactin biosynthesis aryl carrier protein AsbD [K24111]
* asbE (BAMEG_2605): petrobactin biosynthesis protein AsbE [K24112; EC 2.-.-.-]

Name of this pathway: Biosynthesis of siderophore group nonribosomal peptides - Bacillus anthracis CDC 684
KEGG pathway bah01053
Class: Metabolism > Metabolism of terpenoids and polyketides
